EMBL GEMs Acidobacterium capsulatum ATCC 51196: Transport, Inner Membrane
Organism: Acidobacterium capsulatum ATCC 51196
91 reactions and 33 genes.
The model file names no subsystems; reactions are grouped by the subsystem or pathway that their identifiers have in BiGG, VMH, KEGG or MetaCyc, so a group may be only a fragment of its pathway.

1. 2-Acyl-sn-glycero-3-phosphoethanolamine (n-C14:1) transporter via facilitated diffusion (periplasm) (2AGPE141tipp)
   2-Acyl-sn-glycero-3-phosphoethanolamine (n-C14:1) [periplasm] → 2-Acyl-sn-glycero-3-phosphoethanolamine (n-C14:1) [cytosol]

2. 2-Acyl-sn-glycero-3-phosphoethanolamine (n-C16:1) transporter via facilitated diffusion (periplasm) (2AGPE161tipp)
   2-Acyl-sn-glycero-3-phosphoethanolamine (n-C16:1) [periplasm] → 2-Acyl-sn-glycero-3-phosphoethanolamine (n-C16:1) [cytosol]

3. 2-Acyl-sn-glycero-3-phosphoglycerol (n-C14:1) transporter via facilitated diffusion (periplasm) (2AGPG141tipp)
   2-Acyl-sn-glycero-3-phosphoglycerol (n-C14:1) [periplasm] → 2-Acyl-sn-glycero-3-phosphoglycerol (n-C14:1) [cytosol]

4. 2-Acyl-sn-glycero-3-phosphoglycerol (n-C16:1) transporter via facilitated diffusion (periplasm) (2AGPG161tipp)
   2-Acyl-sn-glycero-3-phosphoglycerol (n-C16:1) [periplasm] → 2-Acyl-sn-glycero-3-phosphoglycerol (n-C16:1) [cytosol]

5. 2DHGLCNkt tpp (2DHGLCNkt_tpp)
   H+ [periplasm] + 2-Dehydro-D-gluconate [periplasm] → H+ [cytosol] + 2-Dehydro-D-gluconate [cytosol]
   Genes: WP_012680599.1

6. 4-hydroxybenzoaldehyde transport in via proton symport  (periplasm) (4HBALDt2pp)
   H+ [periplasm] + 4-Hydroxybenzaldehyde [periplasm] → H+ [cytosol] + 4-Hydroxybenzaldehyde [cytosol]

7. 4 hydroxyphenylacetate transport in via proton symport periplasm (4HOXPACt2pp)
   H+ [periplasm] + 4-Hydroxyphenylacetate [periplasm] → H+ [cytosol] + 4-Hydroxyphenylacetate [cytosol]
   Genes: WP_012680433.1

8. D-alanyl-D-alanine (DalaDala) transport via ABC system (periplasm) (ALAALAabcpp)
   ATP [cytosol] + H2O [cytosol] + D-Alanyl-D-alanine [periplasm] → ADP [cytosol] + D-Alanyl-D-alanine [cytosol] + H+ [cytosol] + Phosphate [cytosol]

9. Arsenite transporter via sodium antiport (periplasm) (ASO3t4pp)
   Arsenite [cytosol] + Sodium [periplasm] → Sodium [cytosol] + Arsenite [periplasm]
   Genes: WP_015898472.1

10. Arsenite efflux via ATP hydrolysis (periplasm) (ASO3t8pp), EC 3.6.3.16
   Arsenite [cytosol] + ATP [cytosol] + H2O [cytosol] → ADP [cytosol] + H+ [cytosol] + Phosphate [cytosol] + Arsenite [periplasm]
   Genes: WP_015897356.1

11. Butanesulfonate transport via ABC system (periplasm) (BUTSO3abcpp)
   ATP [cytosol] + H2O [cytosol] + Butanesulfonate [periplasm] → ADP [cytosol] + Butanesulfonate [cytosol] + H+ [cytosol] + Phosphate [cytosol]

12. Benzaldehyde transport in via proton symport (periplasm) (BZALt2pp)
   H+ [periplasm] + Benzaldehyde [periplasm] → H+ [cytosol] + Benzaldehyde [cytosol]

13. Cadmium (Cd+2) transport out via proton antiport (periplasm) (CD2t4pp)
   Cadmium [cytosol] + H+ [periplasm] + Potassium [periplasm] → H+ [cytosol] + Potassium [cytosol] + Cadmium [periplasm]
   Genes: (WP_015896635.1 and WP_015896688.1 and WP_015897719.1 and WP_083770545.1) or (WP_015897719.1 and WP_015898522.1 and WP_015898523.1 and WP_015898524.1)

14. CO2 transporter via diffusion (periplasm) (CO2tpp)
   CO2 [periplasm] ⇌ CO2 [cytosol]
   Genes: none (spontaneous)

15. Cobalt transport out via proton antiporter (periplasm) (COBALTt4pp)
   Co2+ [cytosol] + H+ [periplasm] + Potassium [periplasm] → H+ [cytosol] + Potassium [cytosol] + Co2+ [periplasm]
   Genes: (WP_015896635.1 and WP_015896688.1 and WP_015897719.1 and WP_083770545.1) or (WP_015897719.1 and WP_015898522.1 and WP_015898523.1 and WP_015898524.1)

16. L-carnitine outward transport (H+ antiport) (CRNt2rpp)
   L-Carnitine [periplasm] + H+ [periplasm] ⇌ L-Carnitine [cytosol] + H+ [cytosol]

17. Carnitine/butyrobetaine antiporter (periplasm) (CRNt7pp)
   Gamma-butyrobetaine [cytosol] + L-Carnitine [periplasm] → L-Carnitine [cytosol] + Gamma-butyrobetaine [periplasm]

18. Copper transport via ABC system (periplasm) (CUabcpp), EC 3.6.3.4
   ATP [cytosol] + H2O [cytosol] + Cu2+ [periplasm] → ADP [cytosol] + Cu2+ [cytosol] + H+ [cytosol] + Phosphate [cytosol]

19. D-alanine transport in via proton symport (periplasm) (DALAt2pp)
   D-Alanine [periplasm] + H+ [periplasm] → D-Alanine [cytosol] + H+ [cytosol]

20. D-arabinose transport via proton antiport (periplasm) (DARBt3ipp)
   H+ [periplasm] + D Arabinose [cytosol] → H+ [cytosol] + D Arabinose [periplasm]
   Genes: WP_041839668.1

21. Ethanesulfonate transport via ABC system (periplasm) (ETHSO3abcpp)
   ATP [cytosol] + H2O [cytosol] + Ethanesulfonate [periplasm] → ADP [cytosol] + Ethanesulfonate [cytosol] + H+ [cytosol] + Phosphate [cytosol]

22. Ethanol reversible transport via diffusion (periplasm) (ETOHtrpp)
   Ethanol [periplasm] ⇌ Ethanol [cytosol]
   Genes: none (spontaneous)

23. Iron (III) transport via ABC system (GTP) (periplasm) (FE3Gabcpp)
   GTP [cytosol] + H2O [cytosol] + Fe3+ [periplasm] → Fe3+ [cytosol] + GDP [cytosol] + H+ [cytosol] + Phosphate [cytosol]
   Genes: WP_015897178.1

24. Enterochelin transport2 via ABC system periplasm (FEENTER2tpp)
   ATP [cytosol] + Enterochelin [cytosol] + H2O [cytosol] → ADP [cytosol] + H+ [cytosol] + Phosphate [cytosol] + Enterochelin [periplasm]
   Genes: WP_015898053.1

25. Fructose transport via PEP:Pyr PTS (f6p generating) (periplasm) (FRUpts2pp)
   Phosphoenolpyruvate [cytosol] + D-Fructose [periplasm] → D-Fructose 6-phosphate [cytosol] + Pyruvate [cytosol]

26. L-fucose transport via proton symport (periplasm) (FUCtpp)
   L-Fucose [periplasm] + H+ [periplasm] ⇌ L-Fucose [cytosol] + H+ [cytosol]
   Genes: WP_015898313.1

27. D-galactonate transport via proton symport (periplasm) (GALCTNt2pp)
   D-Galactonate [periplasm] + H+ [periplasm] → D-Galactonate [cytosol] + H+ [cytosol]
   Genes: WP_015897014.1

28. D-galactose transport in via proton symport (periplasm) (GALt2pp)
   D-Galactose [periplasm] + H+ [periplasm] → D-Galactose [cytosol] + H+ [cytosol]
   Genes: WP_015897604.1

29. D-galacturonate transport via proton symport, reversible (periplasm) (GALURt2rpp)
   D-Galacturonate [periplasm] + H+ [periplasm] ⇌ D-Galacturonate [cytosol] + H+ [cytosol]
   Genes: WP_015897748.1 or WP_015898084.1

30. D-gluconate transport via proton symport, reversible (periplasm) (GLCNt2rpp)
   D-Gluconate [periplasm] + H+ [periplasm] ⇌ D-Gluconate [cytosol] + H+ [cytosol]
   Genes: WP_012680443.1

31. D-glucose transport in via proton symport (periplasm) (GLCt2pp)
   D-Glucose [periplasm] + H+ [periplasm] → D-Glucose [cytosol] + H+ [cytosol]
   Genes: WP_015897604.1

32. D-glucuronate transport via proton symport, reversible (periplasm) (GLCURt2rpp)
   D-Glucuronate [periplasm] + H+ [periplasm] ⇌ D-Glucuronate [cytosol] + H+ [cytosol]
   Genes: WP_015897748.1 or WP_015898084.1

33. Sn-Glycerol 3-phosphate transport via ABC system (periplasm) (GLYC3Pabcpp), EC 3.6.3.20
   ATP [cytosol] + H2O [cytosol] + Glycerol 3-phosphate [periplasm] → ADP [cytosol] + Glycerol 3-phosphate [cytosol] + H+ [cytosol] + Phosphate [cytosol]

34. Glycerol transport via channel (periplasm) (GLYCtpp)
   Glycerol [cytosol] ⇌ Glycerol [periplasm]
   Genes: none (spontaneous)

35. H2O transport via diffusion (periplasm) (H2Otpp)
   H2O [periplasm] ⇌ H2O [cytosol]
   Genes: none (spontaneous)

36. Isethionate transport via ABC system (periplasm) (ISETACabcpp)
   ATP [cytosol] + H2O [cytosol] + Isethionic acid [periplasm] → ADP [cytosol] + H+ [cytosol] + Isethionic acid [cytosol] + Phosphate [cytosol]

37. KDO(2)-lipid IV A transport via ABC system (periplasm) (K2L4Aabcpp)
   ATP [cytosol] + H2O [cytosol] + KDO(2)-lipid IV(A) [cytosol] → ADP [cytosol] + H+ [cytosol] + Phosphate [cytosol] + KDO(2)-lipid IV(A) [periplasm]
   Genes: WP_012680521.1 or WP_015895803.1

38. L-Lyxose transport via proton symport (periplasm) (LYXt2pp)
   H+ [periplasm] + L-Lyxose [periplasm] → H+ [cytosol] + L-Lyxose [cytosol]
   Genes: WP_012680942.1

39. Methanol reversible transport via diffusion (periplasm) (MEOHtrpp)
   Methanol [periplasm] ⇌ Methanol [cytosol]
   Genes: none (spontaneous)

40. Methanesulfonate transport via ABC system (periplasm) (MSO3abcpp)
   ATP [cytosol] + H2O [cytosol] + Methanesulfonate [periplasm] → ADP [cytosol] + H+ [cytosol] + Methanesulfonate [cytosol] + Phosphate [cytosol]

41. Nickel transport out via antiport (periplasm) (NI2t4pp)
   Nickel [cytosol] + H+ [periplasm] + Potassium [periplasm] → H+ [cytosol] + Potassium [cytosol] + Nickel [periplasm]
   Genes: (WP_015896635.1 and WP_015896688.1 and WP_015897719.1 and WP_083770545.1) or (WP_015897719.1 and WP_015898522.1 and WP_015898523.1 and WP_015898524.1)

42. Nitrate transport in via proton symport (periplasm) (NO3t2pp)
   H+ [periplasm] + Nitrate [periplasm] → H+ [cytosol] + Nitrate [cytosol]

43. Oxalate:Formate antiporter (periplasm) (OXFOt4pp)
   Formate [cytosol] + Oxalate [periplasm] ⇌ Oxalate [cytosol] + Formate [periplasm]
   Genes: WP_012680826.1

44. Phosphatidate transport via ABC system (n-C12:0, periplasm) (PA120abcpp)
   ATP [cytosol] + H2O [cytosol] + 1,2-didodecanoyl-sn-glycerol 3-phosphate [cytosol] → ADP [cytosol] + H+ [cytosol] + Phosphate [cytosol] + 1,2-didodecanoyl-sn-glycerol 3-phosphate [periplasm]
   Genes: WP_012680521.1 or WP_015895803.1

45. Phosphatidate transport via ABC system (n-C14:0, periplasm) (PA140abcpp)
   ATP [cytosol] + H2O [cytosol] + 1,2-ditetradecanoyl-sn-glycerol 3-phosphate [cytosol] → ADP [cytosol] + H+ [cytosol] + Phosphate [cytosol] + 1,2-ditetradecanoyl-sn-glycerol 3-phosphate [periplasm]
   Genes: WP_012680521.1 or WP_015895803.1

46. Phosphatidate transport via ABC system (n-C14:1, periplasm) (PA141abcpp)
   ATP [cytosol] + H2O [cytosol] + 1,2-ditetradec-7-enoyl-sn-glycerol 3-phosphate [cytosol] → ADP [cytosol] + H+ [cytosol] + Phosphate [cytosol] + 1,2-ditetradec-7-enoyl-sn-glycerol 3-phosphate [periplasm]
   Genes: WP_012680521.1 or WP_015895803.1

47. Phosphatidate transport via ABC system (n-C16:0, periplasm) (PA160abcpp)
   ATP [cytosol] + H2O [cytosol] + 1,2-dihexadecanoyl-sn-glycerol 3-phosphate [cytosol] → ADP [cytosol] + H+ [cytosol] + Phosphate [cytosol] + 1,2-dihexadecanoyl-sn-glycerol 3-phosphate [periplasm]
   Genes: WP_012680521.1 or WP_015895803.1

48. Phosphatidate transport via ABC system (n-C16:1, periplasm) (PA161abcpp)
   ATP [cytosol] + H2O [cytosol] + 1,2-dihexadec-9-enoyl-sn-glycerol 3-phosphate [cytosol] → ADP [cytosol] + H+ [cytosol] + Phosphate [cytosol] + 1,2-dihexadec-9-enoyl-sn-glycerol 3-phosphate [periplasm]
   Genes: WP_012680521.1 or WP_015895803.1

49. Phosphatidate transport via ABC system (n-C18:0, periplasm) (PA180abcpp)
   ATP [cytosol] + H2O [cytosol] + 1,2-dioctadecanoyl-sn-glycerol 3-phosphate [cytosol] → ADP [cytosol] + H+ [cytosol] + Phosphate [cytosol] + 1,2-dioctadecanoyl-sn-glycerol 3-phosphate [periplasm]
   Genes: WP_012680521.1 or WP_015895803.1

50. Phosphatidate transport via ABC system (n-C18:1, periplasm) (PA181abcpp)
   ATP [cytosol] + H2O [cytosol] + 1,2-dioctadec-11-enoyl-sn-glycerol 3-phosphate [cytosol] → ADP [cytosol] + H+ [cytosol] + Phosphate [cytosol] + 1,2-dioctadec-11-enoyl-sn-glycerol 3-phosphate [periplasm]
   Genes: WP_012680521.1 or WP_015895803.1

51. Phenylacetic acid transport via sodium symport MSF (PACt3)
   Sodium [periplasm] + Phenylacetic acid [periplasm] ⇌ Sodium [cytosol] + Phenylacetic acid [cytosol]

52. Phosphatidylethanolamine transport via ABC system (n-C12:0, periplasm) (PE120abcpp)
   ATP [cytosol] + H2O [cytosol] + Phosphatidylethanolamine (didodecanoyl, n-C12:0) [cytosol] → ADP [cytosol] + H+ [cytosol] + Phosphate [cytosol] + Phosphatidylethanolamine (didodecanoyl, n-C12:0) [periplasm]
   Genes: WP_012680521.1 or WP_015895803.1

53. Phosphatidylethanolamine transport via ABC system (n-C14:0, periplasm) (PE140abcpp)
   ATP [cytosol] + H2O [cytosol] + Phosphatidylethanolamine (ditetradecanoyl, n-C14:0) [cytosol] → ADP [cytosol] + H+ [cytosol] + Phosphate [cytosol] + Phosphatidylethanolamine (ditetradecanoyl, n-C14:0) [periplasm]
   Genes: WP_012680521.1 or WP_015895803.1

54. Phosphatidylethanolamine transport via ABC system (n-C14:1, periplasm) (PE141abcpp)
   ATP [cytosol] + H2O [cytosol] + Phosphatidylethanolamine (ditetradec-7-enoyl, n-C14:1) [cytosol] → ADP [cytosol] + H+ [cytosol] + Phosphate [cytosol] + Phosphatidylethanolamine (ditetradec-7-enoyl, n-C14:1) [periplasm]
   Genes: WP_012680521.1 or WP_015895803.1

55. Phosphatidylethanolamine transport via ABC system (n-C16:0, periplasm) (PE160abcpp)
   ATP [cytosol] + H2O [cytosol] + Phosphatidylethanolamine (dihexadecanoyl, n-C16:0) [cytosol] → ADP [cytosol] + H+ [cytosol] + Phosphate [cytosol] + Phosphatidylethanolamine (dihexadecanoyl, n-C16:0) [periplasm]
   Genes: WP_012680521.1 or WP_015895803.1

56. Phosphatidylethanolamine transport via ABC system (n-C16:1, periplasm) (PE161abcpp)
   ATP [cytosol] + H2O [cytosol] + Phosphatidylethanolamine (dihexadec-9enoyl, n-C16:1) [cytosol] → ADP [cytosol] + H+ [cytosol] + Phosphate [cytosol] + Phosphatidylethanolamine (dihexadec-9enoyl, n-C16:1) [periplasm]
   Genes: WP_012680521.1 or WP_015895803.1

57. Phosphatidylethanolamine transport via ABC system (n-C18:0, periplasm) (PE180abcpp)
   ATP [cytosol] + H2O [cytosol] + Phosphatidylethanolamine (dioctadecanoyl, n-C18:0) [cytosol] → ADP [cytosol] + H+ [cytosol] + Phosphate [cytosol] + Phosphatidylethanolamine (dioctadecanoyl, n-C18:0) [periplasm]
   Genes: WP_012680521.1 or WP_015895803.1

58. Phosphatidylethanolamine transport via ABC system (n-C18:1, periplasm) (PE181abcpp)
   ATP [cytosol] + H2O [cytosol] + Phosphatidylethanolamine (dioctadec-11-enoyl, n-C18:1) [cytosol] → ADP [cytosol] + H+ [cytosol] + Phosphate [cytosol] + Phosphatidylethanolamine (dioctadec-11-enoyl, n-C18:1) [periplasm]
   Genes: WP_012680521.1 or WP_015895803.1

59. Phosphatidylglycerol transport via ABC system (n-C12:0, periplasm) (PG120abcpp)
   ATP [cytosol] + H2O [cytosol] + Phosphatidylglycerol (didodecanoyl, n-C12:0) [cytosol] → ADP [cytosol] + H+ [cytosol] + Phosphate [cytosol] + Phosphatidylglycerol (didodecanoyl, n-C12:0) [periplasm]
   Genes: WP_012680521.1 or WP_015895803.1

60. Phosphatidylglycerol transport via ABC system (n-C14:0, periplasm) (PG140abcpp)
   ATP [cytosol] + H2O [cytosol] + Phosphatidylglycerol (ditetradecanoyl, n-C14:0) [cytosol] → ADP [cytosol] + H+ [cytosol] + Phosphate [cytosol] + Phosphatidylglycerol (ditetradecanoyl, n-C14:0) [periplasm]
   Genes: WP_012680521.1 or WP_015895803.1

61. Phosphatidylglycerol transport via ABC system (n-C14:1, periplasm) (PG141abcpp)
   ATP [cytosol] + H2O [cytosol] + Phosphatidylglycerol (ditetradec-7-enoyl, n-C14:1) [cytosol] → ADP [cytosol] + H+ [cytosol] + Phosphate [cytosol] + Phosphatidylglycerol (ditetradec-7-enoyl, n-C14:1) [periplasm]
   Genes: WP_012680521.1 or WP_015895803.1

62. Phosphatidylglycerol transport via ABC system (n-C16:0, periplasm) (PG160abcpp)
   ATP [cytosol] + H2O [cytosol] + Phosphatidylglycerol (dihexadecanoyl, n-C16:0) [cytosol] → ADP [cytosol] + H+ [cytosol] + Phosphate [cytosol] + Phosphatidylglycerol (dihexadecanoyl, n-C16:0) [periplasm]
   Genes: WP_012680521.1 or WP_015895803.1

63. Phosphatidylglycerol transport via ABC system (n-C16:1, periplasm) (PG161abcpp)
   ATP [cytosol] + H2O [cytosol] + Phosphatidylglycerol (dihexadec-9-enoyl, n-C16:1) [cytosol] → ADP [cytosol] + H+ [cytosol] + Phosphate [cytosol] + Phosphatidylglycerol (dihexadec-9-enoyl, n-C16:1) [periplasm]
   Genes: WP_012680521.1 or WP_015895803.1

64. Phosphatidylglycerol transport via ABC system (n-C18:0, periplasm) (PG180abcpp)
   ATP [cytosol] + H2O [cytosol] + Phosphatidylglycerol (dioctadecanoyl, n-C18:0) [cytosol] → ADP [cytosol] + H+ [cytosol] + Phosphate [cytosol] + Phosphatidylglycerol (dioctadecanoyl, n-C18:0) [periplasm]
   Genes: WP_012680521.1 or WP_015895803.1

65. Phosphatidylglycerol transport via ABC system (n-C18:1, periplasm) (PG181abcpp)
   ATP [cytosol] + H2O [cytosol] + Phosphatidylglycerol (dioctadec-11-enoyl, n-C18:1) [cytosol] → ADP [cytosol] + H+ [cytosol] + Phosphate [cytosol] + Phosphatidylglycerol (dioctadec-11-enoyl, n-C18:1) [periplasm]
   Genes: WP_012680521.1 or WP_015895803.1

66. Phosphatidylglycerophosphate transport via ABC system (n-C12:0, periplasm) (PGP120abcpp)
   ATP [cytosol] + H2O [cytosol] + Phosphatidylglycerophosphate (didodecanoyl, n-C12:0) [cytosol] → ADP [cytosol] + H+ [cytosol] + Phosphate [cytosol] + Phosphatidylglycerophosphate (didodecanoyl, n-C12:0) [periplasm]
   Genes: WP_012680521.1 or WP_015895803.1

67. Phosphatidylglycerophosphate transport via ABC system (n-C14:0, periplasm) (PGP140abcpp)
   ATP [cytosol] + H2O [cytosol] + Phosphatidylglycerophosphate (ditetradecanoyl, n-C14:0) [cytosol] → ADP [cytosol] + H+ [cytosol] + Phosphate [cytosol] + Phosphatidylglycerophosphate (ditetradecanoyl, n-C14:0) [periplasm]
   Genes: WP_012680521.1 or WP_015895803.1

68. Phosphatidylglycerophosphate transport via ABC system (n-C14:1, periplasm) (PGP141abcpp)
   ATP [cytosol] + H2O [cytosol] + Phosphatidylglycerophosphate (ditetradec-7-enoyl, n-C14:1) [cytosol] → ADP [cytosol] + H+ [cytosol] + Phosphate [cytosol] + Phosphatidylglycerophosphate (ditetradec-7-enoyl, n-C14:1) [periplasm]
   Genes: WP_012680521.1 or WP_015895803.1

69. Phosphatidylglycerophosphate transport via ABC system (n-C16:0, periplasm) (PGP160abcpp)
   ATP [cytosol] + H2O [cytosol] + Phosphatidylglycerophosphate (dihexadecanoyl, n-C16:0) [cytosol] → ADP [cytosol] + H+ [cytosol] + Phosphate [cytosol] + Phosphatidylglycerophosphate (dihexadecanoyl, n-C16:0) [periplasm]
   Genes: WP_012680521.1 or WP_015895803.1

70. Phosphatidylglycerophosphate transport via ABC system (n-C16:1, periplasm) (PGP161abcpp)
   ATP [cytosol] + H2O [cytosol] + Phosphatidylglycerophosphate (dihexadec-9-enoyl, n-C16:1) [cytosol] → ADP [cytosol] + H+ [cytosol] + Phosphate [cytosol] + Phosphatidylglycerophosphate (dihexadec-9-enoyl, n-C16:1) [periplasm]
   Genes: WP_012680521.1 or WP_015895803.1

71. Phosphatidylglycerophosphate transport via ABC system (n-C18:0, periplasm) (PGP180abcpp)
   ATP [cytosol] + H2O [cytosol] + Phosphatidylglycerophosphate (dioctadecanoyl, n-C18:0) [cytosol] → ADP [cytosol] + H+ [cytosol] + Phosphate [cytosol] + Phosphatidylglycerophosphate (dioctadecanoyl, n-C18:0) [periplasm]
   Genes: WP_012680521.1 or WP_015895803.1

72. Phosphatidylglycerophosphate transport via ABC system (n-C18:1, periplasm) (PGP181abcpp)
   ATP [cytosol] + H2O [cytosol] + Phosphatidylglycerophosphate (dioctadec-11-enoyl, n-C18:1) [cytosol] → ADP [cytosol] + H+ [cytosol] + Phosphate [cytosol] + Phosphatidylglycerophosphate (dioctadec-11-enoyl, n-C18:1) [periplasm]
   Genes: WP_012680521.1 or WP_015895803.1

73. Inorganic diphosphatase (one proton translocation) (periplasm) (PPA_1pp), EC 3.6.1.1
   H2O [cytosol] + Diphosphate [cytosol] → 2 Phosphate [cytosol] + H+ [periplasm]
   Genes: WP_015898202.1

74. H+/Propionate symporter (periplasm) (PPAt2pp)
   H+ [periplasm] + Propionate (n-C3:0) [periplasm] → H+ [cytosol] + Propionate (n-C3:0) [cytosol]

75. Putrescine transport via ABC system (periplasm) (PTRCabcpp), EC 3.6.3.31
   ATP [cytosol] + H2O [cytosol] + Putrescine [periplasm] → ADP [cytosol] + H+ [cytosol] + Phosphate [cytosol] + Putrescine [cytosol]
   Genes: WP_015897580.1

76. Putrescine transport in via proton symport (PTRCt2pp)
   H+ [periplasm] + Putrescine [periplasm] → H+ [cytosol] + Putrescine [cytosol]
   Genes: WP_015896410.1

77. L-rhamnose transport via proton symport (periplasm) (RMNtpp)
   H+ [periplasm] + L-Rhamnose [periplasm] → H+ [cytosol] + L-Rhamnose [cytosol]
   Genes: WP_012680942.1

78. Salmochelin S4 transport via ABC system periplasm (SALCHS4abcpp)
   ATP [cytosol] + H2O [cytosol] + Salmochelin-S4 [cytosol] → ADP [cytosol] + H+ [cytosol] + Phosphate [cytosol] + Salmochelin-S4 [periplasm]
   Genes: WP_015898053.1

79. Sulfoacetate transport via ABC system (periplasm) (SULFACabcpp)
   ATP [cytosol] + H2O [cytosol] + Sulfoacetate [periplasm] → ADP [cytosol] + H+ [cytosol] + Phosphate [cytosol] + Sulfoacetate [cytosol]

80. Taurine transport via ABC system (periplasm) (TAURabcpp), EC 3.6.3.36
   ATP [cytosol] + H2O [cytosol] + Taurine [periplasm] → ADP [cytosol] + H+ [cytosol] + Phosphate [cytosol] + Taurine [cytosol]

81. UHBZ1t LPAREN pp RPAREN (UHBZ1t_pp)
   H+ [periplasm] + 4-Hydroxybenzoate [periplasm] ⇌ 4-Hydroxybenzoate [cytosol] + H+ [cytosol]

82. D-xylose transport in via proton symport (periplasm) (XYLt2pp)
   H+ [periplasm] + D-Xylose [periplasm] → H+ [cytosol] + D-Xylose [cytosol]
   Genes: WP_012680436.1 or WP_015895956.1

83. Zinc transport out via antiport (periplasm) (ZN2t4pp)
   Zinc [cytosol] + H+ [periplasm] + Potassium [periplasm] → H+ [cytosol] + Potassium [cytosol] + Zinc [periplasm]
   Genes: (WP_015896635.1 and WP_015896688.1 and WP_015897719.1 and WP_083770545.1) or (WP_015897719.1 and WP_015898522.1 and WP_015898523.1 and WP_015898524.1)

84. Arsenate reversible transport via symport (periplasm) (ASO4rt2rpp)
   H+ [periplasm] + Arsenate [periplasm] ⇌ Arsenate [cytosol] + H+ [cytosol]

85. Arsenate transporter via sodium antiport (periplasm) (ASO4t4pp)
   Arsenate [cytosol] + Sodium [periplasm] → Sodium [cytosol] + Arsenate [periplasm]
   Genes: WP_015898472.1

86. Iron (II) transport via ABC system (GTP) (periplasm) (FE2Gabcpp)
   GTP [cytosol] + H2O [cytosol] + Fe2+ [periplasm] → Fe2+ [cytosol] + GDP [cytosol] + H+ [cytosol] + Phosphate [cytosol]
   Genes: WP_015897178.1

87. Iron(II) transport out via antiport (periplasm) (FE2t4pp)
   Fe2+ [cytosol] + H+ [periplasm] + Potassium [periplasm] → H+ [cytosol] + Potassium [cytosol] + Fe2+ [periplasm]
   Genes: (WP_015896635.1 and WP_015896688.1 and WP_015897719.1 and WP_083770545.1) or (WP_015897719.1 and WP_015898522.1 and WP_015898523.1 and WP_015898524.1)

88. Glutathione export via ABC system (cytoplasm to periplasm) (GTHRDabc2pp)
   ATP [cytosol] + Reduced glutathione [cytosol] + H2O [cytosol] → ADP [cytosol] + H+ [cytosol] + Phosphate [cytosol] + Reduced glutathione [periplasm]
   Genes: WP_015898518.1

89. Reduced glutathione via ABC system (periplasm) (GTHRDabcpp)
   ATP [cytosol] + H2O [cytosol] + Reduced glutathione [periplasm] → ADP [cytosol] + Reduced glutathione [cytosol] + H+ [cytosol] + Phosphate [cytosol]

90. Indole transport via proton symport, irreversible (periplasm) (INDOLEt2pp)
   H+ [cytosol] + Indole [cytosol] → H+ [periplasm] + Indole [periplasm]
   Genes: WP_015896479.1 or (WP_015896479.1 and WP_041840025.1) or (WP_015895909.1 and WP_015896479.1 and WP_041840025.1)

91. Indole transport via proton symport, reversible (periplasm) (INDOLEt2rpp)
   H+ [periplasm] + Indole [periplasm] ⇌ H+ [cytosol] + Indole [cytosol]

Genes: WP_012680599.1, WP_012680433.1, WP_015898472.1, WP_015897356.1, WP_015896635.1, WP_015896688.1, WP_015897719.1, WP_083770545.1, WP_015898522.1, WP_015898523.1, WP_015898524.1, WP_041839668.1, WP_015897178.1, WP_015898053.1, WP_015898313.1, WP_015897014.1, WP_015897604.1, WP_015897748.1, WP_015898084.1, WP_012680443.1, WP_015898518.1, WP_015896479.1, WP_041840025.1, WP_015895909.1, WP_012680521.1, WP_015895803.1, WP_012680942.1, WP_012680826.1, WP_015898202.1, WP_015897580.1, WP_015896410.1, WP_012680436.1, WP_015895956.1